One subsystem of output_orthofinder_from_ec042 (PaulineGHG/aucomana), a genome-scale metabolic model of an organism or community that the file does not name: 9 reactions and 16 genes.

1. enolase
   2-phospho-D-glycerate <=> H2O + phosphoenolpyruvate  (cytosol)
   Genes: SF2794

2. fructose-bisphosphate aldolase class 2
   β-D-fructose 1,6-bisphosphate <=> glycerone phosphate + D-glyceraldehyde 3-phosphate  (cytosol)
   Genes: (SF2910) or (SF2159)

3. triosephosphate isomerase
   D-glyceraldehyde 3-phosphate <=> glycerone phosphate  (cytosol)
   Genes: SF3997

4. glyceraldehyde-3-phosphate dehydrogenase C
   D-glyceraldehyde 3-phosphate + phosphate + NAD+ <=> H+ + 3-phospho-D-glyceroyl phosphate + NADH  (cytosol)
   Genes: (SF1795) or (SF1444)

5. phosphoglycerate kinase
   3-phospho-D-glycerate + ATP <=> 3-phospho-D-glyceroyl phosphate + ADP  (cytosol)
   Genes: SF2911

6. fructose-1,6-bisphosphatase class II
   β-D-fructose 1,6-bisphosphate + H2O => phosphate + β-D-fructofuranose 6-phosphate  (cytosol)
   Genes: (SF2920) or (SF4258) or (SF4003)

7. glucose-6-phosphate isomerase
   D-glucopyranose 6-phosphate <=> β-D-fructofuranose 6-phosphate  (cytosol)
   Genes: SF4180

8. NAD-dependent malic enzyme
   (S)-malate + NAD+ <=> oxaloacetate + NADH + H+  (cytosol)
   Genes: (SF3276) or (SF1746)

9. 2,3-bisphosphoglycerate-dependent phosphoglycerate mutase
   2-phospho-D-glycerate <=> 3-phospho-D-glycerate  (cytosol)
   Genes: (SF4427) or (SF0549) or (SF3651)

Genes: SF2794, SF2910, SF2159, SF2920, SF4258, SF4003, SF1795, SF1444, SF3276, SF1746, SF4180, SF2911, SF4427, SF0549, SF3651, SF3997

Subsystem: gluconeogenesis III